One subsystem of Lactococcus lactis subsp cremoris UC509 9 (ModelSEED/AGORA2_models), a genome-scale metabolic model of Lactococcus lactis: 15 reactions and 14 genes.
The model file names no subsystems; reactions are grouped by the subsystem or pathway that their identifiers have in BiGG, VMH, KEGG or MetaCyc, so a group may be only a fragment of its pathway.

1. glucose 6-phosphate dehydrogenase
   D-Glucose 6-phosphate + NADP+ -> 6-phospho-D-glucono-1,5-lactone + H+ + NADPH  (cytoplasm)
   Genes: 1111678.3.2313_46.peg

2. beta-D-Glucose-6-phosphateNADP+ 1-oxoreductase, EC 1.1.1.49
   beta-D-glucose 6-phosphate + NADP+ <-> 6-phospho-D-glucono-1,5-lactone + H+ + NADPH  (cytoplasm)
   Genes: 1111678.3.2313_46.peg
   MetaNetX MNXR2456

3. 6-Phosphogluconolactonase, EC 3.1.1.31
   6-phospho-D-glucono-1,5-lactone + H2O -> 6-Phospho-D-gluconate + H+  (cytoplasm)
   Genes: 1111678.3.2248_32.peg
   Rhea 12559; KEGG R02035; MetaNetX MNXR102539

4. Phosphogluconate Dehydrogenase, EC 1.1.1.351, 1.1.1.44
   6-Phospho-D-gluconate + NADP+ -> CO2 + NADPH + D-ribulose 5-phosphate(2-)  (cytoplasm)
   Genes: 1111678.3.2283_18.peg or 1111678.3.656_18.peg
   Rhea 10119; KEGG R01528; MetaNetX MNXR100389

5. Ribulose 5-Phosphate 3-Epimerase, EC 5.1.3.1
   D-ribulose 5-phosphate(2-) <-> D-xylulose 5-phosphate(2-)  (cytoplasm)
   Genes: UC509_RS09540 or UC509_RS07460
   KEGG R01529; MetaNetX MNXR104083

6. Transketolase, EC 2.2.1.1
   alpha-D-Ribose 5-phosphate + D-xylulose 5-phosphate(2-) <-> Glyceraldehyde 3-phosphate + Sedoheptulose 7-phosphate  (cytoplasm)
   Genes: 1111678.3.1657_42.peg
   MetaNetX MNXR104868

7. 2-Deoxy-D-ribose-5-phosphate acetaldehyde-lyase, EC 4.1.2.4
   2-deoxy-D-ribose 5-phosphate(2-) <-> Acetaldehyde + Glyceraldehyde 3-phosphate  (cytoplasm)
   Genes: UC509_RS06995
   MetaNetX MNXR50871

8. Transketolase, EC 2.2.1.1
   D-Erythrose 4-phosphate + D-xylulose 5-phosphate(2-) <-> D-Fructose 6-phosphate + Glyceraldehyde 3-phosphate  (cytoplasm)
   Genes: 1111678.3.1657_42.peg
   KEGG R01830; MetaNetX MNXR104869

9. ATPSedoheptulose 7-phosphate 1-phosphotransferase, EC 2.7.1.11
   ATP + Sedoheptulose 7-phosphate -> ADP + H+ + Sedoheptulose 1,7-bisphosphate  (cytoplasm)
   Genes: UC509_RS06720
   MetaNetX MNXR4174

10. Sedoheptulose 1,7-bisphosphate D-glyceraldehyde-3-phosphate-lyase, EC 4.1.2.13
   Sedoheptulose 1,7-bisphosphate <-> Dihydroxyacetone phosphate + D-Erythrose 4-phosphate  (cytoplasm)
   Genes: UC509_RS09405
   MetaNetX MNXR2186

11. Ribose-5-Phosphate Isomerase, EC 5.3.1.6
   alpha-D-Ribose 5-phosphate <-> D-ribulose 5-phosphate(2-)  (cytoplasm)
   Genes: 1111678.3.2324_39.peg
   MetaNetX MNXR104084

12. alpha-D-Glucose 6-phosphate ketol-isomerase, EC 5.3.1.9
   D-Glucose 6-phosphate <-> beta-D-glucose 6-phosphate  (cytoplasm)
   Genes: UC509_RS10770
   MetaNetX MNXR69084

13. beta-D-Glucose:NAD+ 1-oxoreductase, EC 1.1.1.47
   beta D-glucose + NAD+ <-> Gluconolactone + H+ + NADH  (cytoplasm)
   Genes: 1111678.3.2266_16.peg
   MetaNetX MNXR14840

14. beta-D-Glucose:NADP+ 1-oxoreductase, EC 1.1.1.47
   beta D-glucose + NADP+ <-> Gluconolactone + H+ + NADPH  (cytoplasm)
   Genes: 1111678.3.2266_16.peg
   MetaNetX MNXR6068

15. 2-Deoxy-D-Ribose 1-Phosphate 1, 5-Phosphomutase Ec:5.4.2.7
   2-Deoxy-D-ribose 1-phosphate <-> 2-deoxy-D-ribose 5-phosphate(2-)  (cytoplasm)
   Genes: UC509_RS04830
   MetaNetX MNXR4396

Subsystem: Pentose phosphate pathway